Path2Models BMID000000142199: Sulfur metabolism
Organism: Enterococcus faecalis D32
2 reactions and 3 genes.
The model assigns no subsystems; reactions are grouped by the KEGG pathway of their KEGG reaction, so a group may be only a fragment of its pathway. Arrows are two-way because the pipeline did not curate directions.

1. O3-acetyl-L-serine:hydrogen-sulfide 2-amino-2-carboxyethyltransferase (MNXR30965_i), EC 2.5.1.47, 2.5.1.49, 2.5.1.65, 4.2.99.8
   acetate + L-cysteine zwitterion ⇌ O-acetyl-L-serine zwitterion + hydrogen sulfide  (intracellular)
   Genes: EFD32_0228 or EFD32_1327

2. acetyl-CoA:L-serine O-acetyltransferase (MNXR4808_i), EC 2.3.1.30
   CoA + O-acetyl-L-serine zwitterion ⇌ acetyl-CoA(4-) + L-serine  (intracellular)
   Genes: EFD32_0044